Fatty acid oxidation in Homo sapiens (part 3 of 3)
Subsystem of blankName (bsc-life/mteapy), a genome-scale metabolic model of Homo sapiens. It holds 483 reactions and 68 genes.

326. MAR03395
   H+ + NADPH + eicosa-(2E,8Z,11Z,14Z,17Z)-pentaenoyl-CoA ⇌ (8Z,11Z,14Z,17Z)-eicosatetraenoyl-CoA + NADP+  (endoplasmic reticulum)
   Genes: ELOVL1
   Evidence: PMID 10970790

327. MAR03500
   (8Z,11Z,14Z,17Z)-eicosatetraenoyl-CoA + H+ + malonyl-CoA → CO2 + CoA + 3-oxo-docosa-10,13,16,19-all-cis-tetraenoyl-CoA  (endoplasmic reticulum)
   Genes: ELOVL5 or ELOVL1 or ELOVL6 or ELOVL2
   Evidence: PMID 10970790

328. MAR03502, EC 6.2.1.3
   H+ + NADPH + 3-oxo-docosa-10,13,16,19-all-cis-tetraenoyl-CoA ⇌ NADP+ + 3(S)-hydroxy-docosa-10,13,16,19-all-cis-tetraenoyl-CoA  (endoplasmic reticulum)
   Genes: ELOVL1
   Evidence: PMID 10970790

329. MAR03504
   3(S)-hydroxy-docosa-10,13,16,19-all-cis-tetraenoyl-CoA ⇌ H2O + trans,cis,cis,cis,cis-2,10,13,16,19-docosapentaenoyl-CoA  (endoplasmic reticulum)
   Genes: ELOVL1
   Evidence: PMID 10970790

330. MAR03499, EC 1.1.1.35
   H+ + NADPH + trans,cis,cis,cis,cis-2,10,13,16,19-docosapentaenoyl-CoA ⇌ 10,13,16,19-docosatetraenoyl-CoA + NADP+  (endoplasmic reticulum)
   Genes: ELOVL1
   Evidence: PMID 10970790

331. MAR03516
   10,13,16,19-docosatetraenoyl-CoA + H+ + malonyl-CoA → CO2 + CoA + 3-oxo-tetracosa-12,15,18,21-all-cis-tetraenoyl-CoA  (endoplasmic reticulum)
   Genes: ELOVL5 or ELOVL1 or ELOVL6 or ELOVL2
   Evidence: PMID 10970790

332. MAR03518
   H+ + NADPH + 3-oxo-tetracosa-12,15,18,21-all-cis-tetraenoyl-CoA ⇌ NADP+ + 3(S)-hydroxy-tetracosa-12,15,18,21-all-cis-tetraenoyl-CoA  (endoplasmic reticulum)
   Genes: ELOVL1
   Evidence: PMID 10970790

333. MAR03474, EC 6.2.1.3
   H+ + NADPH + 3-oxo-tetracosa-9,12,15,18-all-cis-tetraenoyl-CoA ⇌ NADP+ + 3(S)-hydroxy-tetracosa-12,15,18,21-all-cis-tetraenoyl-CoA  (endoplasmic reticulum)
   Genes: ELOVL1
   Evidence: PMID 10970790

334. MAR03479
   3(S)-hydroxy-tetracosa-12,15,18,21-all-cis-tetraenoyl-CoA ⇌ H2O + 2-trans-9,12,15,18-all-cis-tetracosapentaenoyl-CoA  (endoplasmic reticulum)
   Genes: ELOVL1
   Evidence: PMID 10970790

335. MAR03442
   H+ + NADPH + 2-trans-9,12,15,18-all-cis-tetracosapentaenoyl-CoA ⇌ NADP+ + Tetracosa-9,12,15,18-All-Cis-Tetraenoyl Coenzyme A  (endoplasmic reticulum)
   Genes: ELOVL1
   Evidence: PMID 10970790

336. MAR03535
   3(S)-hydroxy-tetracosa-12,15,18,21-all-cis-tetraenoyl-CoA ⇌ H2O + trans,cis,cis,cis,cis-2,12,15,18,21-tetracosapentaenoyl-CoA  (endoplasmic reticulum)
   Genes: ELOVL1
   Evidence: PMID 10970790

337. MAR03507
   H+ + NADPH + trans,cis,cis,cis,cis-2,12,15,18,21-tetracosapentaenoyl-CoA ⇌ 12,15,18,21-tetracosatetraenoyl-CoA + NADP+  (endoplasmic reticulum)
   Genes: ELOVL1
   Evidence: PMID 10970790

338. MAR03404, EC 1.2.1.48
   (5Z,8Z,11Z,14Z,17Z)-eicosapentaenoyl-CoA + H+ + malonyl-CoA → CO2 + CoA + 3-oxo-docosa-7,10,13,16,19-all-cis-pentaenoyl-CoA  (endoplasmic reticulum)
   Genes: ELOVL5 or ELOVL1 or ELOVL6 or ELOVL2
   Evidence: PMID 10970790

339. MAR03405, EC 6.2.1.24
   H+ + NADPH + 3-oxo-docosa-7,10,13,16,19-all-cis-pentaenoyl-CoA ⇌ NADP+ + 3(S)-hydroxy-docosa-7,10,13,16,19-all-cis-pentaenoyl-CoA  (endoplasmic reticulum)
   Genes: ELOVL1
   Evidence: PMID 10970790

340. MAR03410, EC 1.2.1.48
   3(S)-hydroxy-docosa-7,10,13,16,19-all-cis-pentaenoyl-CoA ⇌ H2O + 2-trans-7,10,13,16,19-all-cis-docosahexaenoyl-CoA  (endoplasmic reticulum)
   Genes: ELOVL1
   Evidence: PMID 10970790

341. MAR03403, EC 1.14.11.18
   H+ + NADPH + 2-trans-7,10,13,16,19-all-cis-docosahexaenoyl-CoA ⇌ (7Z,10Z,13Z,16Z,19Z)-docosapentaenoyl-CoA + NADP+  (endoplasmic reticulum)
   Genes: ELOVL1
   Evidence: PMID 10970790

342. MAR03415, EC 1.1.1.35
   (7Z,10Z,13Z,16Z,19Z)-docosapentaenoyl-CoA + H+ + malonyl-CoA → CO2 + CoA + 3-oxo-all-cis-6,9,12,15,18-tetracosapentaenoyl-CoA  (endoplasmic reticulum)
   Genes: ELOVL5 or ELOVL1 or ELOVL6 or ELOVL2
   Evidence: PMID 10970790

343. MAR03417, EC 1.3.3.6
   H+ + NADPH + 3-oxo-all-cis-6,9,12,15,18-tetracosapentaenoyl-CoA ⇌ NADP+ + 3(S)-hydroxy-tetracosa-9,12,15,18,21-all-cis-pentaenoyl-CoA  (endoplasmic reticulum)
   Genes: ELOVL1
   Evidence: PMID 10970790

344. MAR03418, EC 4.2.1.17
   3(S)-hydroxy-tetracosa-9,12,15,18,21-all-cis-pentaenoyl-CoA ⇌ H2O + 2-trans-9,12,15,18,21-all-cis-tetracosahexaenoyl-CoA  (endoplasmic reticulum)
   Genes: ELOVL1
   Evidence: PMID 10970790

345. MAR03412
   H+ + NADPH + 2-trans-9,12,15,18,21-all-cis-tetracosahexaenoyl-CoA ⇌ NADP+ + Tetracosa-9,12,15,18,21-All-Cis-Pentaenoyl Coenzyme A  (endoplasmic reticulum)
   Genes: ELOVL1
   Evidence: PMID 10970790

346. MAR03437
   (4Z,7Z,10Z,13Z,16Z,19Z)-docosahexaenoyl-CoA + 3 H+ + NADPH ⇌ (7Z,10Z,13Z,16Z)-docosatetraenoyl-CoA + NADP+  (cytosol)
   Evidence: PMID 10970790

347. MAR03439
   (7Z,10Z,13Z,16Z)-docosatetraenoyl-CoA + malonyl-CoA → 3-oxo-tetracosa-9,12,15,18,21-all-cis-pentaenoyl-CoA + CO2 + CoA + H+  (cytosol)
   Genes: ELOVL5 or ELOVL4 or ELOVL6 or ELOVL2
   Evidence: PMID 10970790

348. MAR03438
   (4Z,7Z,10Z,13Z,16Z,19Z)-docosahexaenoyl-CoA + 3 H+ + NADPH ⇌ (7Z,10Z,13Z,16Z)-docosatetraenoyl-CoA + NADP+  (endoplasmic reticulum)
   Genes: ELOVL1
   Evidence: PMID 10970790

349. MAR03440, EC 1.1.1.50
   (7Z,10Z,13Z,16Z)-docosatetraenoyl-CoA + malonyl-CoA → CO2 + CoA + H+ + 3-oxo-all-cis-6,9,12,15,18-tetracosapentaenoyl-CoA  (endoplasmic reticulum)
   Genes: ELOVL5 or ELOVL1 or ELOVL6 or ELOVL2
   Evidence: PMID 10970790

350. MAR03441
   2-trans-9,12,15,18-all-cis-tetracosapentaenoyl-CoA + H+ + NADPH ⇌ NADP+ + Tetracosa-9,12,15,18-All-Cis-Tetraenoyl Coenzyme A  (cytosol)
   Evidence: PMID 10970790

351. MAR03443, EC 1.1.1.145
   arachidonyl-CoA + H+ + malonyl-CoA → CO2 + CoA + 3-oxo-docosa-7,10,13,16-all-cis-tetraenoyl-CoA  (endoplasmic reticulum)
   Genes: ELOVL5 or ELOVL1 or ELOVL6 or ELOVL2
   Evidence: PMID 10970790

352. MAR03451
   H+ + NADPH + 3-oxo-docosa-7,10,13,16-all-cis-tetraenoyl-CoA ⇌ NADP+ + 3(S)-hydroxy-docosa-7,10,13,16-all-cis-tetraenoyl-CoA  (endoplasmic reticulum)
   Genes: ELOVL1
   Evidence: PMID 10970790

353. MAR03465
   3(S)-hydroxy-docosa-7,10,13,16-all-cis-tetraenoyl-CoA ⇌ H2O + (2E,7Z,10Z,13Z,16Z)-docosapentaenoyl-CoA  (endoplasmic reticulum)
   Genes: ELOVL1
   Evidence: PMID 10970790

354. MAR03485
   H+ + linoleoyl-CoA + malonyl-CoA → CO2 + CoA + 3-oxoeicosa-cis,cis-11,14-dienoyl-CoA  (endoplasmic reticulum)
   Genes: ELOVL5 or ELOVL1 or ELOVL6 or ELOVL2
   Evidence: PMID 10970790

355. MAR03487
   H+ + NADPH + 3-oxoeicosa-cis,cis-11,14-dienoyl-CoA ⇌ NADP+ + (3S)-hydroxy-eicosa-cis,cis-11,14-dienoyl-CoA  (endoplasmic reticulum)
   Genes: ELOVL1
   Evidence: PMID 10970790

356. MAR03490
   (3S)-hydroxy-eicosa-cis,cis-11,14-dienoyl-CoA ⇌ H2O + trans,cis,cis-2,11,14-eicosatrienoyl-CoA  (endoplasmic reticulum)
   Genes: ELOVL1
   Evidence: PMID 10970790

357. MAR03492
   H+ + NADPH + trans,cis,cis-2,11,14-eicosatrienoyl-CoA ⇌ (11Z,14Z)-eicosadienoyl-CoA + NADP+  (endoplasmic reticulum)
   Genes: ELOVL1
   Evidence: PMID 10970790

358. Enoyl Coenzyme A Hydratase, EC 4.2.1.17
   3alpha,7alpha,12alpha-trihydroxy-5beta-cholest-24-enoyl-CoA + H2O ⇌ 24(R),25(R)-Varanoyl Coenzyme A  (mitochondria)
   Genes: HADHA or EHHADH or ECHS1 or HADHB
   Evidence: PMID 10709654

359. 3-Hydroxyacyl Coenzyme A Dehydrogenase, EC 1.1.1.35
   NAD+ + 24(R),25(R)-Varanoyl Coenzyme A ⇌ H+ + NADH + 24-Oxo-25(R)-Trihydroxycoprostanoyl Coenzyme A  (mitochondria)
   Genes: HSD17B10 or EHHADH or HSD17B4 or HADH
   Evidence: PMID 10709654

360. Enoyl Coenzyme A Hydratase, EC 4.2.1.17
   3alpha,7alpha,12alpha-trihydroxy-5beta-cholest-24-enoyl-CoA + H2O ⇌ 24(R),25(R)-Varanoyl Coenzyme A  (peroxisome)
   Genes: EHHADH
   Evidence: PMID 10709654

361. 3-Hydroxyacyl Coenzyme A Dehydrogenase, EC 1.1.1.35
   NAD+ + 24(R),25(R)-Varanoyl Coenzyme A ⇌ H+ + NADH + 24-Oxo-25(R)-Trihydroxycoprostanoyl Coenzyme A  (peroxisome)
   Genes: EHHADH or HSD17B4
   Evidence: PMID 10709654

362. 3-Hydroxyacyl Coenzyme A Dehydrogenase, EC 1.1.1.35
   NAD+ + 24(R),25(R)-Varanoyl Coenzyme A ⇌ H+ + NADH + 24-Oxo-25(R)-Trihydroxycoprostanoyl Coenzyme A  (cytosol)
   Evidence: PMID 10709654

363. Acyl Coenzyme A Oxidase, EC 1.3.3.6
   O2 + Cis-6-Dodecenoyl Coenzyme A → H2O2 + trans,cis-lauro-2,6-dienoyl-CoA  (peroxisome)
   Genes: ACOX3 or ACOX1 or ACOX2
   Evidence: PMID 11356164, 7775433

364. 3-Hydroxyacyl Coenzyme A Dehydrogenase, EC 1.1.1.35
   H+ + NADPH + 2-trans-4-cis-decadienoyl-CoA ⇌ NADP+ + trans-3-decenoyl-CoA  (cytosol)
   Genes: HSD17B10
   Evidence: PMID 11356164, 7775433

365. Transport of 2-Methylcrotonoyl Coenzyme A into Cytosol
   tiglyl-CoA [mitochondria] ⇌ tiglyl-CoA [cytosol]
   Genes: DBI
   Evidence: PMID 20511713, 11859412, 16908521, 8001684

366. Transport of (R)-3-Hydroxybutanoyl Coenzyme A into Cytosol
   (R)-3-hydroxybutanoyl-CoA [mitochondria] ⇌ (R)-3-hydroxybutanoyl-CoA [cytosol]
   Genes: DBI
   Evidence: PMID 20511713, 11859412, 16908521, 8001684

367. Transport of Decanoate (N-C10:0) into the E.R. by Diffusion
   decanoic acid [cytosol] ⇌ decanoic acid [endoplasmic reticulum]
   Evidence: PMID 20086080, 16829065, 19801636, 10446294

368. Fatty Acid Omega Oxidation (Mc10->W-Ohmc10), Endoplasmatic Reticulum
   H+ + NADPH + O2 + decanoic acid → H2O + NADP+ + W-Hydroxydecanoicacid  (endoplasmic reticulum)
   Genes: CYP4F2 and CYP4F3
   Evidence: PMID 8596483

369. Transport of W-Hydroxydecanoic Acid by Diffusion
   W-Hydroxydecanoicacid [endoplasmic reticulum] ⇌ W-Hydroxydecanoicacid [cytosol]
   Evidence: PMID 10331655, 11478366

370. Fatty Acid Omega Oxidation (W-Ohmc10->Dc10)
   H2O + 2 NAD+ + W-Hydroxydecanoicacid → 3 H+ + 2 NADH + Sebacicacid  (cytosol)
   Genes: ALDH3A2 and ADH5

371. Activation of Sebacic Acidd
   ATP + CoA + Sebacicacid → AMP + PPi + Sebacoyl Coenzyme A  (cytosol)
   Evidence: PMID 16103133

372. Transport of Sebacic Acid into Cytosol (Diffusion)
   Sebacicacid [peroxisome] ⇌ Sebacicacid [cytosol]
   Evidence: PMID 20086080, 16829065, 19801636, 10446294

373. Absorption Or Uptake of 13-Docosenoic Acid into Cells
   ATP [cytosol] + cis-erucic acid [extracellular] + CoA [cytosol] → AMP [cytosol] + PPi [cytosol] + 13-Docosenoyl Coenzyme A [cytosol]
   Genes: SLC27A5 or SLC27A6 or SLC27A1 or SLC27A2 or SLC27A3 or SLC27A4
   Evidence: PMID 16868315, 17901542, 16357361, 17495600

374. Transport of Docosanoic Acid by Diffusion
   behenic acid [cytosol] ⇌ behenic acid [endoplasmic reticulum]
   Evidence: PMID 10331655, 11478365

375. Fatty Acid Omega Oxidation by Hydroxylases (C22->C22Dc), Endoplasmatic Reticulum
   behenic acid + 2 H+ + 3 NADPH + 3 O2 → 4 H2O + 3 NADP+ + Docosanedioicacid  (endoplasmic reticulum)
   Genes: CYP4F2 and CYP4F3
   Evidence: PMID 15716582, 19783438

376. Transport of Docosanedioic Acid by Diffusion
   Docosanedioicacid [endoplasmic reticulum] ⇌ Docosanedioicacid [cytosol]
   Evidence: PMID 10331655, 11478366

377. Excretion of Docosanedioic Acid
   Docosanedioicacid [cytosol] ⇌ Docosanedioicacid [extracellular]
   Evidence: PMID 15716582

378. Fatty Acid Omega Oxidation (C22->W-Ohc22), Endoplasmatic Reticulum
   behenic acid + NADPH + O2 → H2O + NADP+ + W-Hydroxydocosanoicacid  (endoplasmic reticulum)
   Genes: CYP4F2 and CYP4F3
   Evidence: PMID 15716582, 19783438

379. Transport of W-Hydroxydocosanoic Acid by Diffusion
   W-Hydroxydocosanoicacid [endoplasmic reticulum] ⇌ W-Hydroxydocosanoicacid [cytosol]
   Evidence: PMID 10331655, 11478366

380. Fatty Acid Omega Oxidation (W-Ohc22->C22Dc)
   H2O + 2 NAD+ + W-Hydroxydocosanoicacid → 2 H+ + 2 NADH + Docosanedioicacid  (cytosol)
   Genes: ALDH3A2 and ADH5
   Evidence: PMID 15716582

381. Fatty Acid Beta Oxidation (C10:1->C8:0), Peroxisomal
   (2E)-decenoyl-CoA + CoA + H2O + NAD+ → acetyl-CoA + H+ + NADH + octanoyl-CoA  (peroxisome)
   Genes: ACAA1 and EHHADH and HSD17B4
   Evidence: PMID 20558530

382. Fatty Acid Beta Xoidation (C12:1->C10), Peroxisomal
   (2E)-dodecenoyl-CoA + CoA + H2O + NAD+ → acetyl-CoA + decanoyl-CoA + H+ + NADH  (peroxisome)
   Genes: ACAA1 and EHHADH and HSD17B4
   Evidence: PMID 10709653, 11296696, 11330072, 16766224

383. Fatty Acid Alpha Oxidation (2-Hydroxyphytanoyl Coenzyme A) (NADP), Peroxisomal
   2-hydroxyphytanoyl-CoA + H2O + NADP+ → formyl-CoA + 2 H+ + NADPH + pristanic acid  (peroxisome)
   Genes: ALDH3A2 and HACL1
   Evidence: PMID 11356164, 8144536

384. Fatty Acid Alpha Oxidation (2-Hydroxyphytanoyl Coenzyme A) (NAD), Peroxisomal
   2-hydroxyphytanoyl-CoA + H2O + NAD+ → formyl-CoA + 2 H+ + NADH + pristanic acid  (peroxisome)
   Genes: ALDH3A2 and HACL1
   Evidence: PMID 11591435

385. Fatty Acid Omega Oxidation (C16->W-Ohc16), Endoplasmatic Reticulum
   H+ + NADPH + O2 + palmitate → H2O + NADP+ + 16-hydroxyhexadecanoic acid  (endoplasmic reticulum)
   Genes: CYP4F2 and CYP4F3
   Evidence: PMID 4703570, 9827430, 15060085

386. Transport of W-Hydroxypalmitic Acid by Diffusion
   16-hydroxyhexadecanoic acid [endoplasmic reticulum] ⇌ 16-hydroxyhexadecanoic acid [cytosol]
   Evidence: PMID 10331655, 11478366

387. Fatty Acid Omega Oxidation (W-Ohc16->C16Dc)
   16-hydroxyhexadecanoic acid + H2O + 2 NAD+ → 3 H+ + 2 NADH + Hexadecanediocacid  (cytosol)
   Genes: ALDH3A2 and ADH5
   Evidence: PMID 15060085, 4062873

388. Transport of Hexadecanedioc Acid by Diffusion
   Hexadecanediocacid [cytosol] ⇌ Hexadecanediocacid [endoplasmic reticulum]
   Evidence: PMID 10331655, 11478366

389. Fatty Acid Activation (C16Dc), Endoplasmatic Reticulum
   ATP + CoA + Hexadecanediocacid → AMP + PPi + Hexadecanedioyl Coenzyme A  (endoplasmic reticulum)
   Genes: ACSL5
   Evidence: PMID 15060085, 4062873

390. Transport of Hexadecanedioyl Coa
   Hexadecanedioyl Coenzyme A [endoplasmic reticulum] ⇌ Hexadecanedioyl Coenzyme A [cytosol]
   Genes: DBI
   Evidence: PMID 20511713, 11859412, 16908521, 8001684

391. Transport of Hexadecanedioyl Coa
   Hexadecanedioyl Coenzyme A [endoplasmic reticulum] → Hexadecanedioyl Coenzyme A [peroxisome]
   Genes: DBI
   Evidence: PMID 20511713, 11859412, 16908521, 8001684

392. Fatty Acid Beta Oxidation (C16Dc->C14Dc), Peroxisomal
   CoA + H2O + NAD+ + O2 + Hexadecanedioyl Coenzyme A → acetyl-CoA + H+ + H2O2 + NADH + Tetradecanedioyl Coenzyme A  (peroxisome)
   Genes: ACAA1 and EHHADH and HSD17B4 and ACOX1
   Evidence: PMID 15060085, 9827430

393. Fatty Acid Beta Oxidation (C14Dc->C12Dc), Peroxisomal
   CoA + H2O + NAD+ + O2 + Tetradecanedioyl Coenzyme A → acetyl-CoA + H+ + H2O2 + NADH + Dodecanedioyl Coenzyme A  (peroxisome)
   Genes: ACAA1 and EHHADH and HSD17B4 and ACOX1
   Evidence: PMID 15060085, 9827430, 12651823

394. Thioesterification of Dodecanedioyl Coenzyme A for Release into Cytosol
   H2O + Dodecanedioyl Coenzyme A → CoA + H+ + Dodecanedioic Acid  (peroxisome)
   Genes: ACOT8
   Evidence: PMID 15007068, 18538142, 16141203

395. Transport of Dodecanedioic Acid by Diffusion
   Dodecanedioic Acid [peroxisome] ⇌ Dodecanedioic Acid [cytosol]
   Evidence: PMID 20086080, 16829065, 19801636, 10446294

396. Activation of Dodecanedioic Acid
   ATP + CoA + Dodecanedioic Acid → AMP + PPi + Dodecanedioyl Coenzyme A  (cytosol)
   Evidence: PMID 16103133

397. Fatty Acid Beta Oxidation (C12Dc->C10Dc), Peroxisomal
   CoA + H2O + NAD+ + O2 + Dodecanedioyl Coenzyme A → acetyl-CoA + H+ + H2O2 + NADH + Sebacoyl Coenzyme A  (peroxisome)
   Genes: ACAA1 and EHHADH and HSD17B4 and ACOX1
   Evidence: PMID 15060085, 9827430, 20543534

398. Fatty Acid Beta Oxidation (C10Dc->C8Dc)
   CoA + H2O + NAD+ + O2 + Sebacoyl Coenzyme A → acetyl-CoA + H+ + H2O2 + NADH + Suberyl Coenzyme A  (peroxisome)
   Genes: ACAA1 and EHHADH and HSD17B4 and ACOX1
   Evidence: PMID 15060085, 9827430

399. Fatty Acid Beta Oxidation (C8Dc->C6Dc), Peroxisomal
   CoA + H2O + NAD+ + O2 + Suberyl Coenzyme A → acetyl-CoA + H+ + H2O2 + NADH + Adipoyl Coenzyme A  (peroxisome)
   Genes: ACAA1 and EHHADH and HSD17B4 and ACOX1
   Evidence: PMID 15060085, 9827430

400. Production of Adipoyl Carnitine
   L-carnitine + Adipoyl Coenzyme A ⇌ CoA + Adipoyl Carnitine  (peroxisome)
   Genes: CROT
   Evidence: PMID 15060085, 18264800, 20560540

401. Thioesterification of Adipoyl Coenzyme A for Release into Cytosol
   H2O + Adipoyl Coenzyme A → CoA + H+ + Adipic Acid  (peroxisome)
   Genes: ACOT8
   Evidence: PMID 15007068, 18538142, 16141203

402. Transport into Cytosol (Diffusion)
   Adipic Acid [peroxisome] ⇌ Adipic Acid [cytosol]
   Evidence: PMID 20086080, 16829065, 19801636, 10446294

403. Activation of Adipic Acid for Formation of Adipoyl Carnitine
   ATP + CoA + Adipic Acid → AMP + PPi + Adipoyl Coenzyme A  (cytosol)
   Evidence: PMID 16103133

404. Fatty Acid Beta Oxidation (C6Dc->C4Dc), Peroxisomal
   CoA + H2O + NAD+ + O2 + Adipoyl Coenzyme A → acetyl-CoA + H+ + H2O2 + NADH + succinyl-CoA  (peroxisome)
   Genes: ACAA1 and EHHADH and HSD17B4 and ACOX1
   Evidence: PMID 15060085, 9827430

405. Production of Succinyl Carnitine
   L-carnitine + succinyl-CoA ⇌ CoA + Succinyl Carnitine  (peroxisome)
   Genes: CROT
   Evidence: PMID 15060085, 18264800, 20560540

406. Thioesterification of Succinyl Coenzyme A for Release into Cytosol
   H2O + succinyl-CoA → CoA + H+ + succinate  (peroxisome)
   Genes: ACOT8 or ACOT4
   Evidence: PMID 15007068, 18538142, 16141203

407. Formation of 3-Hydroxy-Adipoyl Coa, EC 1.3.3.6, 4.2.1.17
   H2O + O2 + Adipoyl Coenzyme A → H2O2 + 3-Hydroxy-Adipoyl Coenzyme A  (peroxisome)
   Genes: (EHHADH and ACOX1) or (ECH1 and ACOX1)
   Evidence: PMID 2739576
   Note: https://www.springer.com/gp/book/9789400957800

408. Formation of 3-Hydroxy-Adipate
   H2O + 3-Hydroxy-Adipoyl Coenzyme A → CoA + H+ + 3-Hydroxy-Adipate  (peroxisome)
   Evidence: PMID 2739576
   Note: https://www.springer.com/gp/book/9789400957800

409. Thioesterification of Suberyl Coenzyme A for Release into Cytosol
   H2O + Suberyl Coenzyme A → CoA + H+ + Suberic Acid  (peroxisome)
   Genes: ACOT8
   Evidence: PMID 15007068, 18538142, 16141203

410. Transport of Suberic Acid into Cytosol (Diffusion)
   Suberic Acid [peroxisome] ⇌ Suberic Acid [cytosol]
   Evidence: PMID 20086080, 16829065, 19801636, 10446294

411. Activation of Suberic Acid for Formation of Suberyl Carnitine
   ATP + CoA + Suberic Acid → AMP + PPi + Suberyl Coenzyme A  (cytosol)
   Evidence: PMID 16103133

412. Production of Suberyl Carnitine
   L-carnitine + Suberyl Coenzyme A ⇌ CoA + Suberyl Carnitine  (peroxisome)
   Genes: CROT
   Evidence: PMID 15060085, 18264800, 20560540

413. Formation of 3-Hydoxy-Suberyl Coa, EC 1.3.3.6, 4.2.1.17
   H2O + O2 + Suberyl Coenzyme A → H2O2 + 3-Hydoxy-Suberyl Coenzyme A  (peroxisome)
   Genes: (EHHADH and ACOX1) or (ECH1 and ACOX1)

414. Formation of 3-Hydoxy-Suberic Acid
   H2O + 3-Hydoxy-Suberyl Coenzyme A → CoA + H+ + 3-Hydoxy-Suberic Acid  (peroxisome)

415. Production of Sebacoyl Carnitine
   L-carnitine + Sebacoyl Coenzyme A ⇌ CoA + Sebacoyl Carnitine  (peroxisome)
   Genes: CROT
   Evidence: PMID 15060085, 18264800, 20560540

416. Thioesterification of Sebacoylcoa for Release into Cytosol
   H2O + Sebacoyl Coenzyme A → CoA + H+ + Sebacicacid  (peroxisome)
   Genes: ACOT8
   Evidence: PMID 15007068, 18538142, 16141203

417. Formation of 3-Hydroxy-Sebacoyl Coa, EC 1.3.3.6, 4.2.1.17
   H2O + O2 + Sebacoyl Coenzyme A → H2O2 + 3-Hydroxy-Sebacoyl Coenzyme A  (peroxisome)
   Genes: (EHHADH and ACOX1) or (ECH1 and ACOX1)
   Evidence: PMID 8295400, 14708889, 1444166

418. Formation of 3-Hydroxy-Sebacic Acid
   H2O + 3-Hydroxy-Sebacoyl Coenzyme A → CoA + H+ + 3-Hydroxy-Sebacic Acid  (peroxisome)
   Evidence: PMID 8295400, 14708889, 1444166

419. Production of Dodecanedioyl Carnitine
   L-carnitine + Dodecanedioyl Coenzyme A ⇌ CoA + Dodecanedioyl Carnitine  (peroxisome)
   Genes: CROT
   Evidence: PMID 15060085, 18264800, 20560540

420. Fatty Acid Beta Oxidation (C17->C15), Mitochondrial
   CoA + FAD + H2O + heptadecanoyl-CoA + NAD+ → acetyl-CoA + FADH2 + H+ + NADH + pentadecanoyl-CoA  (mitochondria)
   Genes: ACADVL and HADHA and HADHB
   Evidence: PMID 18391478

421. Beta Oxidation of Long Chain Fatty Acid (Odd Chain), EC 1.3.99.3
   6 CoA + 6 FAD + 6 H2O + 6 NAD+ + pentadecanoyl-CoA → 6 acetyl-CoA + 6 FADH2 + 6 H+ + 6 NADH + propanoyl-CoA  (mitochondria)
   Genes: ACADM or ACADS
   Evidence: PMID 2565344

422. Fatty Acid Beta Oxidation (C15->C13), Mitochondrial
   CoA + FAD + H2O + NAD+ + pentadecanoyl-CoA → acetyl-CoA + FADH2 + H+ + NADH + tridecanoyl-CoA  (mitochondria)
   Genes: ACADVL and HADHA and HADHB
   Evidence: PMID 18391478

423. Fatty Acid Beta Oxidation (C13->C11), Mitochondrial
   CoA + FAD + H2O + NAD+ + tridecanoyl-CoA → acetyl-CoA + FADH2 + H+ + NADH + undecanoyl-CoA  (mitochondria)
   Genes: ACADVL and HADHA and HADHB
   Evidence: PMID 18391478

424. Fatty Acid Beta Oxidation (C11->C9), Mitochondrial
   CoA + FAD + H2O + NAD+ + undecanoyl-CoA → acetyl-CoA + FADH2 + H+ + NADH + nonanoyl-CoA  (mitochondria)
   Genes: ACADM and ECHS1 and HADH and ACAA2
   Evidence: PMID 18391478

425. Fatty Acid Beta Oxidation (C9->C7), Mitochondrial
   CoA + FAD + H2O + NAD+ + nonanoyl-CoA → acetyl-CoA + FADH2 + H+ + heptanoyl-CoA + NADH  (mitochondria)
   Genes: ACADM and ECHS1 and HADH and ACAA2
   Evidence: PMID 18391478

426. Fatty Acid Beta Oxidation (C7->C5), Mitochondrial
   CoA + FAD + H2O + heptanoyl-CoA + NAD+ → acetyl-CoA + FADH2 + H+ + NADH + pentanoyl-CoA  (mitochondria)
   Genes: ACADM and ECHS1 and HADH and ACAA2
   Evidence: PMID 18391478

427. Fatty Acid Beta Oxidation (C5->C3), Mitochondrial
   CoA + FAD + H2O + NAD+ + pentanoyl-CoA → acetyl-CoA + FADH2 + H+ + NADH + propanoyl-CoA  (mitochondria)
   Genes: ACADS and ECHS1 and HADH and ACAA2
   Evidence: PMID 10200137

428. Fatty Acid Beta Oxidation (C22:5->C22:6), Mitochondrial
   (4Z,7Z,10Z,13Z,16Z)-docosapentaenoyl-CoA + FAD → FADH2 + 2,4,7,10,13,16-Docosahexenoyl Coenzyme A  (mitochondria)
   Genes: ACADVL
   Evidence: PMID 17374501

429. Fatty Acid Beta Oxidation (C22:6->C22:5), Mitochondrial
   H+ + NADPH + 2,4,7,10,13,16-Docosahexenoyl Coenzyme A → NADP+ + 3,7,10,13,16-Docosapentenoyl Coenzyme A  (mitochondria)
   Genes: DECR1
   Evidence: PMID 7818482

430. Isomerization (C22:5), Mitochondrial
   3,7,10,13,16-Docosapentenoyl Coenzyme A → 2,7,10,13,16-Docosapentenoyl Coenzyme A  (mitochondria)
   Genes: ECI1
   Evidence: PMID 15351645

431. Fatty Acid Beta Oxidation (C22:5->C20:4), Mitochondrial
   CoA + H2O + NAD+ + 2,7,10,13,16-Docosapentenoyl Coenzyme A → acetyl-CoA + H+ + NADH + 5,8,11,14-Eicosatetraenoyl Coenzyme A  (mitochondria)
   Genes: HADHA and HADHB
   Evidence: PMID 20195903, 20490924, 17143551

432. Fatty Acid Beta Oxidation (C20:4->C18:4), Mitochondrial
   CoA + FAD + H2O + NAD+ + 5,8,11,14-Eicosatetraenoyl Coenzyme A → acetyl-CoA + FADH2 + H+ + NADH + 3,6,9,12-Octadecatetraenoyl Coenzyme A  (mitochondria)
   Genes: ACADVL and HADHA and HADHB
   Evidence: PMID 20195903, 20490924, 17143551

433. Isomerization of (C18:4), Mitochondrial
   3,6,9,12-Octadecatetraenoyl Coenzyme A → 2,6,9,12-Octadecatetraenoyl Coenzyme A  (mitochondria)
   Genes: ECI1
   Evidence: PMID 15351645

434. Fatty Acid Beta Oxidation (C18:4->C16:3), Mitochondrial
   CoA + H2O + NAD+ + 2,6,9,12-Octadecatetraenoyl Coenzyme A → acetyl-CoA + H+ + NADH + 4,7,10-Hexadecatrienoyl Coenzyme A  (mitochondria)
   Genes: HADHA and HADHB
   Evidence: PMID 20195903, 20490924, 17143551

435. Fatty Acid Beta Oxidation (C22:6->C22:7), Mitochondrial
   (4Z,7Z,10Z,13Z,16Z,19Z)-docosahexaenoyl-CoA + FAD → FADH2 + 2,4,7,10,13,16,19-Docosaheptenoyl Coenzyme A  (mitochondria)
   Genes: ACADVL
   Evidence: PMID 17374501

436. Fatty Acid Beta Oxidation (C22:7->C22:6), Mitochondrial
   H+ + NADPH + 2,4,7,10,13,16,19-Docosaheptenoyl Coenzyme A → NADP+ + 3,7,10,13,16,19-Docosahexenoyl Coenzyme A  (mitochondria)
   Genes: DECR1
   Evidence: PMID 7818482

437. Isomerization (C22:6), Mitochondrial
   3,7,10,13,16,19-Docosahexenoyl Coenzyme A → 2,7,10,13,16,19-Docosahexenoyl Coenzyme A  (mitochondria)
   Genes: ECI1
   Evidence: PMID 15351645

438. Fatty Acid Beta Oxidation (C22:6->C20:5), Mitochondrial
   CoA + H2O + NAD+ + 2,7,10,13,16,19-Docosahexenoyl Coenzyme A → acetyl-CoA + H+ + NADH + 5,8,11,14,17-Eicosapentenoyl Coenzyme A  (mitochondria)
   Genes: ACADVL and HADHA and HADHB
   Evidence: PMID 20195903, 20490924, 17143551

439. Fatty Acid Beta Oxidation (C20:5->C18:5), Mitochondrial
   CoA + FAD + H2O + NAD+ + 5,8,11,14,17-Eicosapentenoyl Coenzyme A → acetyl-CoA + FADH2 + H+ + NADH + 3,6,9,12,15-Octadecapentenoyl Coenzyme A  (mitochondria)
   Genes: ACADVL and HADHA and HADHB
   Evidence: PMID 20195903, 20490924, 17143551

440. Isomerization (C18:5), Mitochondrial
   3,6,9,12,15-Octadecapentenoyl Coenzyme A → 2,6,9,12,15-Octadecapentenoyl Coenzyme A  (mitochondria)
   Genes: ECI1
   Evidence: PMID 15351645

441. Fatty Acid Beta Oxidation (C18:5->C16:4), Mitochondrial
   CoA + H2O + NAD+ + 2,6,9,12,15-Octadecapentenoyl Coenzyme A → acetyl-CoA + H+ + NADH + 4,7,10,13-Hexadecatetraenoyl Coenzyme A  (mitochondria)
   Genes: ACADVL and HADHA and HADHB
   Evidence: PMID 20195903, 20490924, 17143551

442. Hydrolysis of 5, 8, 11, 14, 17-Eicosapentenoylcoa to 5, 8, 11, 14, 17-Eicosapentenoic Acid, EC 3.1.2.2
   H2O + 5,8,11,14,17-Eicosapentenoyl Coenzyme A → CoA + H+ + 5,8,11,14,17-Eicosapentenoic Acid  (mitochondria)
   Genes: ACOT7 or ACOT8 or ACOT13 or ACOT2
   Evidence: PMID 11755680

443. Fatty Acid Beta Oxidation (C24:1->C22:1), Peroxisomal
   (15Z)-tetracosenoyl-CoA + CoA + H2O + NAD+ + O2 → acetyl-CoA + H+ + H2O2 + NADH + 13-Docosenoyl Coenzyme A  (peroxisome)
   Genes: ACAA1 and EHHADH and HSD17B4 and ACOX1
   Evidence: PMID 20626744

444. Fatty Acid Beta Oxidation (C22:1->C20:1), Peroxisomal
   CoA + H2O + NAD+ + O2 + 13-Docosenoyl Coenzyme A → acetyl-CoA + H+ + H2O2 + NADH + 11-Eicosenoyl Coenzyme A  (peroxisome)
   Genes: ACAA1 and EHHADH and HSD17B4 and ACOX1
   Evidence: PMID 20626744

445. Fatty Acid Beta Xoidation (C20:1->C18:1), Peroxisomal
   CoA + H2O + NAD+ + O2 + 11-Eicosenoyl Coenzyme A → acetyl-CoA + H+ + H2O2 + NADH + 9-Octadecenoyl Coenzyme A  (peroxisome)
   Genes: ACAA1 and EHHADH and HSD17B4 and ACOX1
   Evidence: PMID 20626744, 3821403

446. Fatty Acid Beta Xoidation (C18:1->C16:1), Peroxisomal
   CoA + H2O + NAD+ + O2 + 9-Octadecenoyl Coenzyme A → 7-hexadecenoyl-CoA + acetyl-CoA + H+ + H2O2 + NADH  (peroxisome)
   Genes: ACAA1 and EHHADH and HSD17B4 and ACOX1
   Evidence: PMID 10709653, 11296696, 11330072, 16766224, 3821403

447. Fatty Acid Beta Xoidation (C16:1->C14:1), Peroxisomal
   7-hexadecenoyl-CoA + CoA + H2O + NAD+ + O2 → 5-tetradecenoyl-CoA + acetyl-CoA + H+ + H2O2 + NADH  (peroxisome)
   Genes: ACAA1 and EHHADH and HSD17B4 and ACOX1
   Evidence: PMID 10709653, 11296696, 11330072, 16766224

448. Fatty Acid Beta Xoidation (C14:1->C12:1), Peroxisomal
   5-tetradecenoyl-CoA + CoA + H2O + NAD+ + O2 → (3Z)-dodecenoyl-CoA + acetyl-CoA + H+ + H2O2 + NADH  (peroxisome)
   Genes: ACAA1 and EHHADH and HSD17B4 and ACOX1
   Evidence: PMID 10709653, 11296696, 11330072, 16766224

449. Fatty Acid Beta Oxidation (C5->C5Oh), Mitochondrial
   3-methylcrotonyl-CoA + H2O → 3-Hydroxyisovaleryl Coenzyme A  (mitochondria)
   Genes: AUH
   Evidence: PMID 8582058

450. Transport of 3-Hydroxyisovalerylcoa from Mitochondria into the Cytosol
   3-Hydroxyisovaleryl Coenzyme A [mitochondria] ⇌ 3-Hydroxyisovaleryl Coenzyme A [cytosol]
   Genes: DBI
   Evidence: PMID 20511713, 11859412, 16908521, 8001684

451. Fatty Acid Beta Oxidation (C9Br->C7Br), Mitochondrial
   CoA + FAD + H2O + NAD+ + 4,8-Dimethylnonanoyl Coenzyme A → acetyl-CoA + FADH2 + H+ + NADH + 2,6-Dimethyl Heptanoyl Coenzyme A  (mitochondria)
   Evidence: PMID 9469587, 9714723, 11591435

452. Fatty Acid Beta Oxidation Trans (C18:2->C16:2), Mitochondrial
   (6Z,9Z)-octadecadienoyl-CoA + CoA + FAD + H2O + NAD+ → acetyl-CoA + FADH2 + H+ + NADH + Trans7,10-Hexadecadienoyl Coenzyme A  (mitochondria)
   Genes: ACADVL and HADHA and HADHB
   Evidence: PMID 20195903, 20490924, 17143551

453. Fatty Acid Beta Oxidation (C16:2->C16:2Oh), Mitochondrial
   FAD + H2O + Trans7,10-Hexadecadienoyl Coenzyme A → FADH2 + 3-Hydroxy Trans7,10-Hexadecadienoyl Coenzyme A  (mitochondria)
   Genes: ACADVL and HADHA
   Evidence: PMID 21281499

454. Transport of 3-Hydroxy Trans7, 10-Hexadecadienoylcoa from Mitochondria into Cytosol
   3-Hydroxy Trans7,10-Hexadecadienoyl Coenzyme A [mitochondria] ⇌ 3-Hydroxy Trans7,10-Hexadecadienoyl Coenzyme A [cytosol]
   Genes: DBI
   Evidence: PMID 20511713, 11859412, 16908521, 8001684

455. Fatty Acid Beta Oxidation Trans (C16:2->C14:2), Mitochondrial
   CoA + FAD + H2O + NAD+ + Trans7,10-Hexadecadienoyl Coenzyme A → acetyl-CoA + FADH2 + H+ + NADH + Trans5,8Tetradecadienoyl Coenzyme A  (mitochondria)
   Genes: ACADVL and HADHA and HADHB
   Evidence: PMID 20195903, 20490924, 17143551

456. Fatty Acid Beta Oxidation (C14:2->C14:2Oh), Mitochondrial
   FAD + H2O + Trans5,8Tetradecadienoyl Coenzyme A → FADH2 + 3-Hydroxy Trans5,8Tetradecadienoyl Coenzyme A  (mitochondria)
   Genes: ACADVL and HADHA
   Evidence: PMID 21281499

457. Transport of 3-Hydroxytetradeca Dienoyl Coenzyme A from Mitochondria into Cytosol
   3-Hydroxy Trans5,8Tetradecadienoyl Coenzyme A [mitochondria] ⇌ 3-Hydroxy Trans5,8Tetradecadienoyl Coenzyme A [cytosol]
   Genes: DBI
   Evidence: PMID 20511713, 11859412, 16908521, 8001684

458. Fatty Acid Beta Oxidation Trans (C14:2->C12:2), Mitochondrial
   CoA + FAD + H2O + NAD+ + Trans5,8Tetradecadienoyl Coenzyme A → acetyl-CoA + FADH2 + H+ + NADH + Trans3,6Dodecadienoyl Coenzyme A  (mitochondria)
   Genes: ACADVL and HADHA and HADHB
   Evidence: PMID 20195903, 20490924, 17143551

459. Isomerization Trans (C12:2), Mitochondrial
   Trans3,6Dodecadienoyl Coenzyme A → Trans2,6Dodecadienoyl Coenzyme A  (mitochondria)
   Genes: ECI1
   Evidence: PMID 15351645

460. Fatty Acid Beta Oxidation Trans (C12:2->C10:1), Mitochondrial
   CoA + H2O + NAD+ + Trans2,6Dodecadienoyl Coenzyme A → acetyl-CoA + H+ + NADH + Trans4Decenoyl Coenzyme A  (mitochondria)
   Genes: ECHS1 and HADH and ACAA2
   Evidence: PMID 20195903, 20490924, 17143551

461. Fatty Acid Beta Oxidation Trans (C10:1->C10:2), Mitochondrial
   FAD + Trans4Decenoyl Coenzyme A → FADH2 + Cis2Trans4Decadienoyl Coenzyme A  (mitochondria)
   Genes: ACADM
   Evidence: PMID 15337167

462. Fatty Acid Beta Oxidation Trans (C10:2->C10:1), Mitochondrial
   H+ + NADPH + Cis2Trans4Decadienoyl Coenzyme A → NADP+ + trans-3-decenoyl-CoA  (mitochondria)
   Genes: DECR1
   Evidence: PMID 7818482

463. Hydrolysis of Trans7, 10-Hexadecadienoylcoa to 7Z, 10Z-Hexadecadienoic Acid, EC 3.1.2.2
   H2O + Trans7,10-Hexadecadienoyl Coenzyme A → CoA + H+ + 7Z,10Z-Hexadecadienoic Acid  (mitochondria)
   Genes: ACOT7 or ACOT8 or ACOT13 or ACOT2
   Evidence: PMID 11755680

464. Transport of Glutaryl Coenzyme A from Mitochondria into Cytosol
   glutaryl-CoA [mitochondria] ⇌ glutaryl-CoA [cytosol]
   Genes: DBI
   Evidence: PMID 20511713, 11859412, 16908521, 8001684

465. Transport of Isovaleryl Coenzyme A from Mitochondria into Cytosol
   isovaleryl-CoA [mitochondria] → isovaleryl-CoA [cytosol]
   Genes: DBI
   Evidence: PMID 20511713, 11859412, 16908521, 8001684

466. Uptake of Vaccenic Acid
   ATP [cytosol] + cis-vaccenic acid [extracellular] + CoA [cytosol] → AMP [cytosol] + PPi [cytosol] + 11-Octadecenoyl Coenzyme A [cytosol]
   Genes: SLC27A5 or SLC27A6 or SLC27A1 or SLC27A2 or SLC27A3 or SLC27A4
   Evidence: PMID 16868315, 17901542, 16357361, 17495600

467. Activation of Succinate
   ATP + CoA + succinate → AMP + PPi + succinyl-CoA  (cytosol)
   Evidence: PMID 16103133

468. Acylcoa Hydrolase, Cis, Cis-11, 14-Eicosadienoyl Coenzyme A, EC 3.1.2.2
   (11Z,14Z)-eicosadienoyl-CoA + H2O → CoA + H+ + Cis,Cis-11,14-Eicosadienoic Acid  (cytosol)

469. Acylcoa Hydrolase, Cytosolic, EC 3.1.2.2
   H2O + hexanoyl-CoA ⇌ CoA + H+ + Hexanoate (N-C6:0)  (cytosol)

470. Hydrolysis of Tetradecadienoyl Coenzyme A to Cis-5, 8-Tetradecadienoic Acid, EC 3.1.2.2
   H2O + Tetradecadienoyl Coenzyme A → CoA + H+ + Cia-5,8, Tetradecadienoic Acid  (cytosol)

471. Hydrolysis of Fatty Acyl Coenzyme A (14:1)
   H2O + Tetradecenoyl Coenzyme A (N-C14:1) → (9E)-tetradecenoic acid + CoA + H+  (cytosol)
   Genes: ACOT1

472. Formation of Hexanoic Acid
   H2O + hexanoyl-CoA → CoA + H+ + hexanoic acid  (cytosol)
   Evidence: PMID 8371066
   Note: https://www.springer.com/gp/book/9789400957800

473. Formation of 5-Hydroxy-Hexanoate
   H+ + hexanoic acid + NADPH + O2 → H2O + NADP+ + 5-Hydroxyhexanoic Acid  (cytosol)
   Evidence: PMID 8371066
   Note: https://www.springer.com/gp/book/9789400957800

474. Formation of 7-Hydroxy-Octanoate
   H+ + NADPH + O2 + octanoic acid → H2O + NADP+ + 7-Hydroxy-Octanoate  (cytosol)
   Evidence: PMID 8799296, 2094705

475. Formation of Ethylmalonyl Coa
   butyryl-CoA + CO2 → H+ + Ethylmalonyl Coenzyme A  (cytosol)
   Evidence: PMID 500826, 8283379, 22133302, 8725270

476. Formation of Ethylmalonic Acid
   H2O + Ethylmalonyl Coenzyme A → CoA + H+ + Ethylmalonic Acid  (cytosol)
   Evidence: PMID 500826, 8283379, 22133302, 8725270

477. Formation of Methyl-Succinyl Coa, EC 1.1.1.27
   Ethylmalonyl Coenzyme A → Methyl-Succinyl Coenzyme A  (cytosol)
   Evidence: PMID 8799296, 2094705

478. Formation of Methyl-Succinate
   H2O + Methyl-Succinyl Coenzyme A → CoA + H+ + Methyl-Succinate  (cytosol)
   Evidence: PMID 8799296, 2094705

479. Dehydrogenation of Heptadecanoyl Coa, EC 1.3.8.8
   FAD + heptadecanoyl-CoA → FADH2 + Trans-Delta-2-Heptadecanoyl Coenzyme A  (mitochondria)
   Genes: ACADL
   Note: Harpers illustrated Biochemistry (2009) 28th edition ISBN:9781282335806

480. Hydrolysis of Heptadecenoyl Coa, EC 3.1.2.2
   H2O + Trans-Delta-2-Heptadecanoyl Coenzyme A → CoA + H+ + Trans-Delta-2-Heptadecanoic Acid  (mitochondria)
   Genes: ACOT7 or ACOT8 or ACOT13 or ACOT2
   Evidence: PMID 11755680

481. Hydrolysis of Trans, Cis, Cis-2, 11, 14-Eicosatrienoyl Coenzyme A to Trans, Cis, Cis-2, 11, 14-Eicosatrienoic Acid, EC 3.1.2.2
   H2O + trans,cis,cis-2,11,14-eicosatrienoyl-CoA → CoA + H+ + Trans,Cis,Cis-2,11,14-Eicosatrienoic Acid  (cytosol)
   Genes: ACOT7 or ACOT13 or ACOT11 or ACOT1
   Evidence: PMID 11755680

482. Peroxisomal Acyl Coenzyme A Thioesterase
   H2O + phytanoyl-CoA → CoA + H+ + Phytanate  (peroxisome)
   Genes: ACOT2
   Evidence: PMID 10944470

483. Fatty Acid Activation (C16Br), Peroxisomal
   ATP + CoA + Phytanate → AMP + phytanoyl-CoA + PPi  (peroxisome)
   Genes: SLC27A2
   Evidence: PMID 11591435